Urea cycle in Helicobacter pylori Hp H 1
Subsystem of AGORA2 Helicobacter pylori Hp H 1, a genome-scale metabolic model of Helicobacter pylori Hp H 1, version 2.01. It holds 5 reactions and 8 genes.
Reactions are grouped by the subsystem they have in other AGORA2 strains.

reaction | equation | compartment | EC | gene rule | PMID
Arginase | L-arginine + H2O -> Ornithine + Urea | cytoplasm | 3.5.3.1 | HPHPH1_RS09375 or WP_001923906.1 | -
Glycine Amidinotransferase, Cytosolic | L-arginine + Glycine <-> guanidinoacetic acid + Ornithine | cytoplasm | 2.1.4.1 | WP_001924002.1 or HPHPH1_RS09950 | -
Ornithine Decarboxylase | H+ + Ornithine -> CO2 + Putrescine | cytoplasm | 4.1.1.17 | HPHPH1_RS04160 or WP_001922923.1 | -
Spermidine Synthase | S-Adenosylmethioninamine + Putrescine -> 5-Methylthioadenosine + H+ + Spermidine | cytoplasm | 2.5.1.16 | HPHPH1_RS06660 or WP_001923394.1 | -
L-Glutamate 5-Semialdehyde Dehydratase (Spontaneous) | L-Glutamate 5-semialdehyde -> 1-Pyrroline-5-carboxylate + H2O + H+ | cytoplasm | - | - | -

Genes: HPHPH1_RS09375, WP_001923906.1, WP_001924002.1, HPHPH1_RS09950, HPHPH1_RS04160, WP_001922923.1, HPHPH1_RS06660, WP_001923394.1